One subsystem of AGORA2 Enterococcus faecalis TX0309A, a genome-scale metabolic model of Enterococcus faecalis TX0309A, version 2.01: 21 reactions and 34 genes.

- ATP + Erythritol <=> ADP + D-Erythritol 4-phosphate in the cytosol. ATP:erythritol 4-phosphotransferase, encoded by HMPREF9506_RS09495 or WP_002357138.1.
- beta-D-fructofuranose 2,6-bisphosphate(4-) + H2O => D-Fructose 6-phosphate + phosphate in the cytosol. Fructose-2, 6-Bisphosphate 2-Phosphatase (EC 3.1.3.46), encoded by HMPREF9506_RS08900 or WP_002399507.1.
- ADP + D-Fructose 6-phosphate <=> AMP + D-Fructose 1,6-bisphosphate + H+ in the cytosol. ADP:D-fructose-6-phosphate 1-phosphotransferase, encoded by WP_002355101.1 or HMPREF9506_RS04865.
- D-Fructose 6-phosphate + ITP(3-) <=> D-Fructose 1,6-bisphosphate + H+ + IDP(3-) in the cytosol. ITP:D-fructose-6-phosphate 1-phosphotransferase, encoded by HMPREF9506_RS11630.
- D-Mannitol 1-phosphate + NAD+ <=> D-Fructose 6-phosphate + H+ + NADH in the cytosol. mannitol-1-phosphate 5-dehydrogenase (EC 1.1.1.17), encoded by (HMPREF9506_RS07505 or WP_002355280.1) or (WP_002355280.1 or HMPREF9506_RS07505).
- D-Mannose 6-phosphate <=> D-Fructose 6-phosphate in the cytosol. Mannose-6-Phosphate Isomerase (EC 5.3.1.8), encoded by WP_002379715.1 or HMPREF9506_RS03970.
- NAD+ + D-Sorbitol 6-phosphate <=> D-Fructose 6-phosphate + H+ + NADH in the cytosol. sorbitol-6-phosphate dehydrogenase (EC 1.1.1.140), encoded by (WP_002379285.1 or HMPREF9506_RS03745) or (WP_002379285.1 or HMPREF9506_RS03745).
- D-Fructose 6-phosphate + UTP => D-Fructose 1,6-bisphosphate + H+ + UDP in the cytosol. UTP:D-Fructose-6-Phosphate 1-Phosphotransferase, encoded by HMPREF9506_RS11630.
- ATP + L-fucose => ADP + L-Fucose 1-phosphate + H+ in the cytosol. Fucokinase (EC 2.7.1.52), encoded by WP_002355534.1 or HMPREF9506_RS11525 or WP_002358692.1 or HMPREF9506_RS11405.
- ATP + D-Mannose => ADP + H+ + D-Mannose 6-phosphate in the cytosol. Hexokinase (D-Mannose:ATP) (EC 2.7.1.1, 2.7.1.7), no gene assigned.
- D-Mannose 1-phosphate <=> D-Mannose 6-phosphate in the cytosol. Phosphomannomutase (EC 5.4.2.8), encoded by HMPREF9506_RS17745.
- L-Rhamnose <=> L-Rhamnulose in the cytosol. L-rhamnose isomerase (EC 5.3.1.14), encoded by (HMPREF9506_RS07405 or WP_002387675.1) or (WP_002387675.1 or HMPREF9506_RS07405).
- ATP + L-Rhamnulose => ADP + H+ + L-Rhamnulose 1-phosphate in the cytosol. rhamnulokinase (EC 2.7.1.5), encoded by WP_002387674.1 or HMPREF9506_RS07410.
- L-Rhamnulose 1-phosphate <=> Dihydroxyacetone phosphate + (S)-lactaldehyde in the cytosol. Rhamnulose-1-phosphate aldolase (EC 4.1.2.19), encoded by WP_002387677.1 or HMPREF9506_RS07400.
- D-Fructose 1-phosphate <=> Dihydroxyacetone phosphate + D-Glyceraldehyde in the cytosol. D-Fructose 1-Phosphate D-Glyceraldehyde-3-Phosphate-Lyase (EC 4.1.2.13), encoded by HMPREF9506_RS05015.
- ATP + D-Glyceraldehyde => ADP + Glyceraldehyde 3-phosphate + H+ in the cytosol. Triokinase (EC 2.7.1.28), encoded by WP_002367172.1 or HMPREF9506_RS04225.
- H2O + NAD+ + Salicylaldehyde <=> 2 H+ + NADH + Salicylic acid, o-Hydroxybenzoic acid in the cytosol. salicylaldehyde:NAD+ oxidoreductase, encoded by HMPREF9506_RS17960 or WP_002381968.1.
- D-glucose <=> D-Fructose in the cytosol. xylose isomerase (EC 5.3.1.5), encoded by (HMPREF9506_RS06900 or WP_002358555.1) or (HMPREF9506_RS19125 or WP_002357685.1).
- ATP + D-Fructose => ADP + D-Fructose 6-phosphate + H+ in the cytosol. Hexokinase (D-Fructose:ATP) (EC 2.7.1.1, 2.7.1.4), no gene assigned.
- ATP + D-Fructose => ADP + D-Fructose 1-phosphate + H+ in the cytosol. Ketohexokinase (EC 2.7.1.3), encoded by HMPREF9506_RS08415.
- D-Tagatose 6-phosphate + UTP <=> H+ + D-Tagatose 1,6-biphosphate + UDP in the cytosol. UTP:D-Tagatose 6-phosphate 1-phosphotransferase, encoded by HMPREF9506_RS11630.

Genes: WP_002355101.1, HMPREF9506_RS04865, HMPREF9506_RS09495, WP_002357138.1, HMPREF9506_RS05015, HMPREF9506_RS08900, WP_002399507.1, WP_002355534.1, HMPREF9506_RS11525, WP_002358692.1, HMPREF9506_RS11405, HMPREF9506_RS11630, HMPREF9506_RS08415, HMPREF9506_RS07505, WP_002355280.1, WP_002379715.1, HMPREF9506_RS03970, HMPREF9506_RS17745, HMPREF9506_RS07405, WP_002387675.1, WP_002387674.1, HMPREF9506_RS07410, WP_002387677.1, HMPREF9506_RS07400, WP_002379285.1, HMPREF9506_RS03745, HMPREF9506_RS17960, WP_002381968.1, WP_002367172.1, HMPREF9506_RS04225, HMPREF9506_RS06900, WP_002358555.1, HMPREF9506_RS19125, WP_002357685.1

Subsystem: Fructose and mannose metabolism